Pathway: Nitrogen metabolism - Synechococcus sp. WH 8109
KEGG pathway syh00910
Organism: Synechococcus sp. WH 8109 (Prokaryotes > Bacteria > Cyanobacteriota > Synechococcus)
Projected from a reference pathway through KEGG orthologs, so not all of it need apply to this organism.
Class: Metabolism > Energy metabolism

The biological process of the nitrogen cycle is a complex interplay among different microorganisms catalyzing different reactions, where nitrogen is found in various oxidation states ranging from +5 in nitrate to -3 in ammonia. The core nitrogen cycle involves four reduction pathways and two oxidation pathways. Nitrogen fixation is the process of reducing atmospheric molecular nitrogen to ammonia, a biologically useful reduced form incorporated into amino acids and other vital compounds. The ability of fixing atmospheric nitrogen by the nitrogenase enzyme complex is present in restricted prokaryotes (diazotrophs). The other reduction pathways are assimilatory nitrate reduction and dissimilatory nitrate reduction both for conversion to ammonia, and denitrification. Denitrification is a respiration in which nitrate or nitrite is reduced as a terminal electron acceptor under low oxygen or anoxic conditions, producing gaseous nitrogen compounds (N2, NO and N2O) to the atmosphere. The two oxidation pathways are nitrification and anaerobic ammonium oxidation (anammox). Nitrification is the oxidation of ammonia (NH3) with oxygen into nitrite followed by the oxidation of nitrite into nitrate. The first step is performed by ammonia-oxidizing microorganisms (e.g., Nitrosomonas and Nitrosococcus) and the second step by nitrite-oxidizing microorganisms (e.g., Nitrobacter). Anammox is a biochemical process of oxidizing ammonium (NH4+) into dinitrogen gas (N2) using nitrite as an electron acceptor. It occurs in the anammoxosome, a membrane bound compartment inside the cytoplasm, of anammox bacteria (e.g., Planctomycetes).

## Assimilatory nitrate reduction, nitrate => ammonia (module M00531, complete in this genome)
Step 1: Nitrate => Nitrite. Nitrite + H2O + 2 Oxidized ferredoxin <=> Nitrate + 2 Reduced ferredoxin (R00791, EC 1.7.7.2). Catalysed by ferredoxin-nitrate reductase: narB (Syncc8109_2707).
Step 2: Nitrite => Ammonia. Ammonia + 2 H2O + 6 Oxidized ferredoxin <=> Nitrite + 6 Reduced ferredoxin + 6 H+ (R00790, EC 1.7.7.1). Catalysed by ferredoxin-nitrite reductase: Syncc8109_2723.

## Further reactions
* Ammonia => L-Glutamine. ATP + L-Glutamate + Ammonia <=> ADP + Orthophosphate + L-Glutamine (R00253, EC 6.3.1.2). Catalysed by glutamine synthetase: glnA (Syncc8109_1475).
* L-Glutamine => L-Glutamate. 2 L-Glutamate + 2 Oxidized ferredoxin <=> L-Glutamine + 2-Oxoglutarate + 2 Reduced ferredoxin + 2 H+ (R00021, EC 1.4.7.1). Catalysed by glutamate synthase (ferredoxin): glsF (Syncc8109_0331).
* CO2 => HCO3-. HCO3- + H+ <=> CO2 + H2O (R10092, EC 4.2.1.1). Catalysed by carbonic anhydrase: Syncc8109_2711.
* HCO3- + Cyanate => Carbamate. Cyanate + H+ + HCO3- <=> CO2 + Carbamate (R03546, EC 4.2.1.104). Catalysed by cyanate lyase: cynS (Syncc8109_2727).

## Other genes on the map
* Syncc8109_2706: Nitrate transporter [K02575]

## Modules complete in this genome
* Assimilatory nitrate reduction, nitrate => ammonia (M00531)
